Carbon fixation pathways in prokaryotes in Porphyromonas asaccharolytica (strain ATCC 25260 / DSM 20707 / VPI 4198)
Subsystem of Path2Models BMID000000142008, a genome-scale metabolic model of Porphyromonas asaccharolytica (strain ATCC 25260 / DSM 20707 / VPI 4198). It holds 22 reactions and 42 genes.
The model assigns no subsystems; reactions are grouped by the KEGG pathway of their KEGG reaction, so a group may be only a fragment of its pathway. Arrows are two-way because the pipeline did not curate directions.

- succinyl-CoA(5-) <-> (R)-methylmalonyl-CoA(5-) in the intracellular. (R)-Methylmalonyl-CoA CoA-carbonylmutase (EC 5.4.99.2), encoded by mutA or scpA. KEGG R00833.
- (R)-methylmalonyl-CoA(5-) <-> (S)-methylmalonyl-CoA(5-) in the intracellular. Methylmalonyl-CoA epimerase (EC 5.1.99.1), encoded by mce. KEGG R02765.
- CoA + acetyl phosphate(2-) <-> acetyl-CoA(4-) + phosphate in the intracellular. acetyl-CoA:phosphate acetyltransferase (EC 2.3.1.8), encoded by pta or MetaCyc_GJ3V_1769_MONOMER. KEGG R00230.
- H(+) + CO(2) + reduced ferredoxin + acetyl-CoA(4-) <-> CoA + oxidized ferredoxin + pyruvate in the intracellular. pyruvate:ferredoxin 2-oxidoreductase (CoA-acetylating) (EC 1.2.7.-, 1.2.7.1), encoded by lpdA or nifJ or MetaCyc_GJ3V_1362_MONOMER. KEGG R01196.
- 2 H(+) + CO(2) + 2 reduced ferredoxin + succinyl-CoA(5-) <-> CoA + 2 oxidized ferredoxin + 2-oxoglutarate in the intracellular. 2-oxoglutarate:ferredoxin oxidoreductase (decarboxylating) (EC 1.2.7.3), encoded by PORAS_RS02505 or PORAS_RS02510 or PORAS_RS06585 or PORAS_RS06590 or PORAS_RS06595 or PORAS_RS08895 or lpdA. KEGG R01197.
- pyruvate + ATP + bicarbonate <-> H(+) + oxaloacetate + ADP + phosphate in the intracellular. Pyruvate:carbon-dioxide ligase (ADP-forming) (EC 6.4.1.1), encoded by PORAS_RS02410 or PORAS_RS04435 or MetaCyc_GJ3V_504_MONOMER. KEGG R00344.
- H(+) + NADH(2-) + oxaloacetate <-> NAD(+) + (S)-malate in the intracellular. (S)-malate:NAD+ oxidoreductase (EC 1.1.1.299, 1.1.1.37, 1.1.1.38), encoded by PORAS_RS03470. KEGG R00342.
- H2O + fumarate(2-) <-> (S)-malate in the intracellular. (S)-malate hydro-lyase (fumarate-forming) (EC 4.2.1.2), encoded by PORAS_RS01890 or PORAS_RS01895 or PORAS_RS08575 or MetaCyc_GJ3V_395_MONOMER or MetaCyc_GJ3V_396_MONOMER or MetaCyc_GJ3V_1777_MONOMER. KEGG R01082.
- H(+) + NADH(2-) + acetoacetyl-CoA(4-) <-> (S)-3-hydroxybutanoyl-CoA(4-) + NAD(+) in the intracellular. (S)-3-Hydroxybutanoyl-CoA:NAD+ oxidoreductase (EC 1.1.1.157, 1.1.1.211, 1.1.1.35), encoded by PORAS_RS02855. KEGG R01975.
- H2O + crotonoyl-CoA(4-) <-> (S)-3-hydroxybutanoyl-CoA(4-) in the intracellular. (S)-3-Hydroxybutanoyl-CoA hydro-lyase (EC 4.2.1.-, 4.2.1.116, 4.2.1.17, 4.2.1.55), encoded by PORAS_RS02850. KEGG R03026.
- H(+) + NADH(2-) + (6R)-5,10-methylenetetrahydrofolate <-> 5-methyltetrahydrofolate(2-) + NAD(+) in the intracellular. 5-methyltetrahydrofolate:NAD+ oxidoreductase (EC 1.5.1.20), no gene assigned. KEGG R07168.
- H(+) + oxaloacetate + phosphate <-> CO(2) + H2O + phosphoenolpyruvate in the intracellular. phosphate:oxaloacetate carboxy-lyase (adding phosphate;phosphoenolpyruvate-forming) (EC 4.1.1.31), encoded by pckA. KEGG R00345.
- pyruvate + ATP + phosphate <-> H(+) + diphosphate(3-) + AMP + phosphoenolpyruvate in the intracellular. ATP:pyruvate,phosphate phosphotransferase (EC 2.7.9.1), encoded by ppdK or MetaCyc_GJ3V_266_MONOMER. KEGG R00206.
- H2O + pyruvate + ATP <-> 2 H(+) + AMP + phosphoenolpyruvate + phosphate in the intracellular. ATP:pyruvate,water phosphotransferase (EC 2.7.9.2), encoded by MetaCyc_GJ3V_266_MONOMER. KEGG R00199.
- acetyl phosphate(2-) + ADP <-> acetate + ATP in the intracellular. ATP:acetate phosphotransferase (EC 2.7.2.1, 2.7.2.15), encoded by PORAS_RS08530 or MetaCyc_GJ3V_1768_MONOMER. KEGG R00315.
- crotonoyl-CoA(4-) <-> vinylacetyl-CoA(4-) in the intracellular. Vinylacetyl-CoA delta3-delta2-isomerase (EC 5.3.3.3), encoded by PORAS_RS02190 or MetaCyc_GJ3V_457_MONOMER. KEGG R03031.
- H2O + vinylacetyl-CoA(4-) <-> 4-hydroxybutyryl-CoA(4-) in the intracellular. 4-hydroxybutanoyl-CoA hydro-lyase (EC 4.2.1.120), encoded by PORAS_RS02190. KEGG R05337.
- H(+) + succinate(2-) + FAD <-> H(+) + FADH2 + fumarate(2-) in the intracellular. Succinate:(acceptor) oxidoreductase (EC 1.3.5.1, 1.3.99.1), encoded by PORAS_RS05755 or PORAS_RS05760 or PORAS_RS05765. KEGG R00408.
- (6R)-5,10-methylenetetrahydrofolate + NADP(+) <-> (6R)-5,10-methenyltetrahydrofolate + NADPH in the intracellular. 5,10-methylenetetrahydrofolate:NADP+ oxidoreductase (EC 1.5.1.5), encoded by folD or MetaCyc_GJ3V_322_MONOMER. KEGG R01220.
- H2O + (6R)-5,10-methenyltetrahydrofolate <-> H(+) + 10-formyltetrahydrofolate(2-) in the intracellular. 5,10-Methenyltetrahydrofolate 5-hydrolase (decyclizing) (EC 3.5.4.9, 6.3.4.3), encoded by folD or MetaCyc_GJ3V_322_MONOMER. KEGG R01655.
- ATP + formate + (6S)-5,6,7,8-tetrahydrofolate <-> 10-formyltetrahydrofolate(2-) + ADP + phosphate in the intracellular. Formate:tetrahydrofolate ligase (ADP-forming) (EC 3.5.4.9, 6.3.4.3), encoded by PORAS_RS06995 or purN or purH or MetaCyc_GJ3V_1453_MONOMER. KEGG R00943.
- H2O + cis-aconitate(3-) <-> citrate in the intracellular. citrate hydro-lyase (cis-aconitate-forming) (EC 4.2.1.3, 4.2.1.4), no gene assigned. KEGG R01325.

Genes: PORAS_RS02505, PORAS_RS02510, PORAS_RS06585, PORAS_RS06590, PORAS_RS06595, PORAS_RS08895, lpdA, PORAS_RS01890, PORAS_RS01895, PORAS_RS08575, MetaCyc_GJ3V_395_MONOMER, MetaCyc_GJ3V_396_MONOMER, MetaCyc_GJ3V_1777_MONOMER, PORAS_RS03470, PORAS_RS02410, PORAS_RS04435, MetaCyc_GJ3V_504_MONOMER, mutA, scpA, mce, pta, MetaCyc_GJ3V_1769_MONOMER, PORAS_RS08530, MetaCyc_GJ3V_1768_MONOMER, ppdK, MetaCyc_GJ3V_266_MONOMER, PORAS_RS02190, MetaCyc_GJ3V_457_MONOMER, PORAS_RS05755, PORAS_RS05760, PORAS_RS05765, folD, MetaCyc_GJ3V_322_MONOMER, PORAS_RS06995, purN, purH, MetaCyc_GJ3V_1453_MONOMER, PORAS_RS02855, nifJ, MetaCyc_GJ3V_1362_MONOMER, pckA, PORAS_RS02850